A KEGG organism pathway
Organism: Bacteroides fragilis BOB25 (Prokaryotes > Bacteria > Bacteroidota > Bacteroides)
Derived from the reference map by orthology, which does not show that the pathway is active here.

Reaction sequence 1 (genes listed for only part of it)
Step 1: Chorismate <=> Isochorismate (R01717, EC 5.4.4.2). Catalysed by isochorismate synthase: VU15_05665.
Step 2: Isochorismate => 2-Succinyl-5-enolpyruvyl-6-hydroxy-3-cyclohexene-1-carboxylate. Isochorismate + 2-Oxoglutarate <=> 2-Succinyl-5-enolpyruvyl-6-hydroxy-3-cyclohexene-1-carboxylate + CO2 (R08165, EC 2.2.1.9). Catalysed by 2-succinyl-5-enolpyruvyl-6-hydroxy-3-cyclohexene-1-carboxylate synthase: VU15_05670.
Step 3: 2-Succinyl-5-enolpyruvyl-6-hydroxy-3-cyclohexene-1-carboxylate => (1R,6R)-6-Hydroxy-2-succinylcyclohexa-2,4-diene-1-carboxylate. Reaction R08166. No gene is listed for this step.
Step 4: (1R,6R)-6-Hydroxy-2-succinylcyclohexa-2,4-diene-1-carboxylate => 2-Succinylbenzoate. 2-Succinylbenzoate + H2O <=> (1R,6R)-6-Hydroxy-2-succinylcyclohexa-2,4-diene-1-carboxylate (R04031, EC 4.2.1.113). Catalysed by o-succinylbenzoate synthase: VU15_05685.
Step 5: 2-Succinylbenzoate => 2-Succinylbenzoyl-CoA. ATP + 2-Succinylbenzoate + CoA <=> AMP + Diphosphate + 2-Succinylbenzoyl-CoA (R04030, EC 6.2.1.26). Catalysed by o-succinylbenzoate---CoA ligase: VU15_05690.
Step 6: 2-Succinylbenzoyl-CoA <=> 1,4-Dihydroxy-2-naphthoyl-CoA. 2-Succinylbenzoyl-CoA <=> 1,4-Dihydroxy-2-naphthoyl-CoA + H2O (R07263, EC 4.1.3.36). Catalysed by naphthoate synthase: VU15_05680.
Step 7: 1,4-Dihydroxy-2-naphthoyl-CoA => 1,4-Dihydroxy-2-naphthoate. Reaction R07262. No gene is listed for this step.
Step 8: 1,4-Dihydroxy-2-naphthoate + all-trans-Polyprenyl diphosphate => Demethylmenaquinol. all-trans-Polyprenyl diphosphate + 1,4-Dihydroxy-2-naphthoate <=> Demethylmenaquinol + Diphosphate + CO2 (R10757, EC 2.5.1.74). Catalysed by 1,4-dihydroxy-2-naphthoate polyprenyltransferase: VU15_16615.
Step 9: Demethylmenaquinol => Menaquinol. Demethylmenaquinol + S-Adenosyl-L-methionine <=> Menaquinol + S-Adenosyl-L-homocysteine (R09736, EC 2.1.1.163). Catalysed by demethylmenaquinone methyltransferase / 2-methoxy-6-polyprenyl-1,4-benzoquinol methylase: VU15_03890.

Further reactions
- 2-Methoxy-6-all-trans-polyprenyl-1,4-benzoquinol => 5-Methoxy-2-methyl-3-(all-trans-polyprenyl)benzene-1,4-diol. S-Adenosyl-L-methionine + 2-Methoxy-6-all-trans-polyprenyl-1,4-benzoquinol <=> S-Adenosyl-L-homocysteine + 5-Methoxy-2-methyl-3-(all-trans-polyprenyl)benzene-1,4-diol (R09737, EC 2.1.1.201). Catalysed by demethylmenaquinone methyltransferase / 2-methoxy-6-polyprenyl-1,4-benzoquinol methylase: VU15_03890.
- 2-Polyprenyl-6-methoxy-1,4-benzoquinone + S-Adenosyl-L-methionine <=> 2-Polyprenyl-3-methyl-6-methoxy-1,4-benzoquinone + S-Adenosyl-L-homocysteine (R08774). Catalysed by demethylmenaquinone methyltransferase / 2-methoxy-6-polyprenyl-1,4-benzoquinol methylase: VU15_03890.

This pathway is Ubiquinone and other terpenoid-quinone biosynthesis - Bacteroides fragilis BOB25.
KEGG pathway bfb00130
Class: Metabolism > Metabolism of cofactors and vitamins
